AGORA2 Escherichia coli p0305293 3: Tryptophan metabolism
Organism: Escherichia coli p0305293 3
11 reactions and 12 genes.

- 2 Acetyl-CoA <=> Acetoacetyl-CoA + CoA in the cytosol. Acetyl Coenzyme A C-Acetyltransferase (EC 2.3.1.9), encoded by (ECP03052933_RS14735 or ECP03052933_RS22730) or (ECP03052933_RS22730 or ECP03052933_RS14735 or ECP03052933_RS17320).
- chorismate + L-glutamine => anthranilate + L-glutamate + H+ + Pyruvate in the cytosol. anthranilate synthase (EC 4.1.3.27), encoded by 1116091.3.1744_1.peg.
- anthranilate + 5-Phospho-alpha-D-ribose 1-diphosphate => Diphosphate + N-(5-Phospho-D-ribosyl)anthranilate in the cytosol. anthranilate phosphoribosyltransferase (EC 2.4.2.18), encoded by 1116091.3.1743_5.peg.
- N-(5-Phospho-D-ribosyl)anthranilate <=> 1-(2-Carboxyphenylamino)-1-deoxy-D-ribulose 5-phosphate in the cytosol. phosphoribosylanthranilate isomerase (EC 5.3.1.24), encoded by 1116091.3.1742_9_6.peg.
- 1-(2-Carboxyphenylamino)-1-deoxy-D-ribulose 5-phosphate + H+ => C-(3-Indolyl)-glycerol 3-phosphate + CO2 + H2O in the cytosol. indole-3-glycerol-phosphate synthase (EC 4.1.1.48), encoded by 1116091.3.1742_9_6.peg.
- C-(3-Indolyl)-glycerol 3-phosphate + L-serine => Glyceraldehyde 3-phosphate + H2O + L-tryptophan in the cytosol. tryptophan synthase (indoleglycerol phosphate) (EC 4.2.1.20), encoded by 1116091.3.1740_10.peg or 1116091.3.1741_11.peg.
- C-(3-Indolyl)-glycerol 3-phosphate <=> Glyceraldehyde 3-phosphate + Indole in the cytosol. (1S,2R)-1-C-(indol-3-yl)glycerol 3-phosphate (EC 4.2.1.20), encoded by ECP03052933_RS08835 and ECP03052933_RS08830.
- Indole + L-serine => H2O + L-tryptophan in the cytosol. tryptophan synthase (indole) (EC 4.2.1.122, 4.2.1.20), encoded by ECP03052933_RS08835 and ECP03052933_RS08830.
- O2 + L-tryptophan => CO2 + H2O + Indole-3-acetamide in the cytosol. Tryptophan 2-monooxygenase (EC 1.13.12.3), no gene assigned.
- H2O + L-tryptophan => Indole + Ammonium + Pyruvate in the cytosol. Tryptophanase (L-tryptophan) irreversible, no gene assigned.
- chorismate + Ammonium => anthranilate + H2O + H+ + Pyruvate in the cytosol. anthranilate synthase 2 (EC 4.1.3.27), encoded by ECP03052933_RS08845 and ECP03052933_RS08850.

Genes: ECP03052933_RS14735, ECP03052933_RS22730, ECP03052933_RS17320, 1116091.3.1743_5.peg, 1116091.3.1744_1.peg, ECP03052933_RS08845, ECP03052933_RS08850, 1116091.3.1742_9_6.peg, 1116091.3.1740_10.peg, 1116091.3.1741_11.peg, ECP03052933_RS08835, ECP03052933_RS08830